A KEGG organism pathway
Organism: Acinetobacter baumannii ZW85-1 (Prokaryotes > Bacteria > other Gammaproteobacteria > Acinetobacter)
Projected from a reference pathway through KEGG orthologs, so not all of it need apply to this organism.

Reactions:
  L-Selenocysteine => L-Alanine + Hydrogen selenide. L-Selenocysteine + Reduced acceptor <=> Hydrogen selenide + L-Alanine + Acceptor (R03599, EC 4.4.1.16). Catalysed by cysteine desulfurase / selenocysteine lyase: P795_10180.
  Selenate => Adenylyl selenate. ATP + Selenate <=> Diphosphate + Adenylyl selenate (R04929, EC 2.7.7.4). Catalysed by sulfate adenylyltransferase subunit 1: P795_12705; sulfate adenylyltransferase subunit 2: P795_12710.
  L-Selenocystathionine => Selenohomocysteine. L-Selenocystathionine + H2O <=> Selenohomocysteine + Ammonia + Pyruvate (R04941, EC 4.4.1.13). Catalysed by cysteine-S-conjugate beta-lyase: P795_2000.
  Selenohomocysteine => L-Selenomethionine. Selenohomocysteine + 5-Methyltetrahydropteroyltri-L-glutamate <=> L-Selenomethionine + Tetrahydropteroyltri-L-glutamate (R09365, EC 2.1.1.13, 2.1.1.14). Catalysed by 5-methyltetrahydrofolate--homocysteine methyltransferase: P795_12850; 5-methyltetrahydropteroyltriglutamate--homocysteine methyltransferase: P795_14045.
  L-Selenomethionine => Selenomethionyl-tRNA(Met). ATP + L-Selenomethionine + tRNA(Met) <=> AMP + Diphosphate + Selenomethionyl-tRNA(Met) (R04773, EC 6.1.1.10). Catalysed by methionyl-tRNA synthetase: P795_13800.
  Selenite => Hydrogen selenide. Hydrogen selenide + 3 NADP+ + 3 H2O <=> Selenite + 3 NADPH + 5 H+ (R03596, EC 1.8.1.9). Catalysed by thioredoxin reductase (NADPH): P795_13395.
  Methylselenic acid => Methaneselenol. 2 NADPH + 2 H+ + Methylselenic acid <=> 2 NADP+ + 2 H2O + Methaneselenol (R09372, EC 1.8.1.9). Catalysed by thioredoxin reductase (NADPH): P795_13395.

The pathway described above: Selenocompound metabolism - Acinetobacter baumannii ZW85-1
KEGG pathway abaz00450
Class: Metabolism > Metabolism of other amino acids
